CD196_heme (qBioTurin/EpiCell_CDifficile): Amino Acid Metabolism
Organism: Clostridioides difficile CD196
4 reactions and 7 genes.
The model file names no subsystems; reactions are grouped by the subsystem or pathway that their identifiers have in BiGG, VMH, KEGG or MetaCyc, so a group may be only a fragment of its pathway.

1. 2-Acetolactate pyruvate-lyase (carboxylating), EC 2.2.1.6
   Thiamine diphosphate + (S)-2-Acetolactate ⇌ pyruvate + Hydroxy ethyl Thiamin diphosphate  (cytosol)
   Genes: 645462.11.peg.1502

2. L-alanine dehydrogenase, EC 1.4.1.1
   NAD+ + H2O + L-alanine → H+ + NADH + pyruvate + Ammonium  (cytosol)

3. homocitrate synthase
   H2O + 2-Oxoglutarate + Acetyl-CoA → H+ + CoA + Homocitrate  (cytosol)
   Genes: 645462.11.peg.825

4. ornithine transacetylase, EC 2.3.1.35
   L-glutamate(1-) + N(2)-acetyl-L-ornithine ⇌ N-acetyl-L-glutamate(2-) + Ornithine  (cytosol)
   Genes: 645462.11.peg.155 or 645462.11.peg.2018 or 645462.11.peg.2067 or 645462.11.peg.3185 or 645462.11.peg.327